# Cardiolipin Biosynthesis CL(a-13:0/i-19:0/i-12:0/i-13:0) (SMP0047628, PW048534)

Organism: Homo sapiens
Category: Disease

## Description
Cardiolipin (CL) is an important component of the inner mitochondrial membrane where it constitutes about 20% of the total lipid composition. It is essential for the optimal function of numerous enzymes that are involved in mitochondrial energy metabolism. (Wikipedia) Cardiolipin biosynthesis occurs mainly in the mitochondria, but there also exists an alternative synthesis route for CDP-diacylglycerol that takes place in the endoplasmic reticulum. This second route may supplement this pathway. All membrane-localized enzymes are coloured dark green in the image. First, dihydroxyacetone phosphate (or glycerone phosphate) from glycolysis is used by the cytosolic enzyme glycerol-3-phosphate dehydrogenase [NAD(+)] to synthesize sn-glycerol 3-phosphate. Second, the mitochondrial outer membrane enzyme glycerol-3-phosphate acyltransferase esterifies an acyl-group to the sn-1 position of sn-glycerol 3-phosphate to form 1-acyl-sn-glycerol 3-phosphate (lysophosphatidic acid or LPA). Third, the enzyme 1-acyl-sn-glycerol-3-phosphate acyltransferase converts LPA into phosphatidic acid (PA or 1,2-diacyl-sn-glycerol 3-phosphate) by esterifying an acyl-group to the sn-2 position of the glycerol backbone. PA is then transferred to the inner mitochondrial membrane to continue cardiolipin synthesis. Fourth, magnesium-dependent phosphatidate cytidylyltransferase catalyzes the conversion of PA into CDP-diacylglycerol. Fifth, CDP-diacylglycerol--glycerol-3-phosphate 3-phosphatidyltransferase synthesizes phosphatidylglycerophosphate (PGP). Sixth, phosphatidylglycerophosphatase and protein-tyrosine phosphatase dephosphorylates PGP to form phosphatidylglycerol (PG). Last, cardiolipin synthase catalyzes the synthesis of cardiolipin by transferring a phosphatidyl group from a second CDP-diacylglycerol to PG. It requires a divalent metal cation cofactor. Newly synthesized cardiolipins undergo remodeling, a process carried out by the enzyme tafazzin. A mutated tafazzin gene disrupts this post-synthetic remodeling and causes Barth syndrome (BTHS), an X-linked human disease (PMID: 16973164). BTHS patients seem to lack acyl specificity and consequently, many potential cardiolipin species can exist (PMID: 16226238).

## Reactions
1. NADH + Dihydroxyacetone phosphate + Hydrogen Ion => NAD + Glycerol 3-phosphate; enzyme: Glycerol-3-phosphate dehydrogenase [NAD(+)], cytoplasmic (GPD1)
2. Anteisotridecanoyl-CoA + Glycerol 3-phosphate => Coenzyme A + LPA(a-13:0/0:0); enzyme: Glycerol-3-phosphate acyltransferase 1, mitochondrial (GPAM)
3. LPA(a-13:0/0:0) + Isononadecanoyl-CoA => Coenzyme A + PA(a-13:0/i-19:0); enzyme: 1-acyl-sn-glycerol-3-phosphate acyltransferase epsilon (AGPAT5)
4. Cytidine triphosphate + PA(a-13:0/i-19:0) => CDP-DG(a-13:0/i-19:0) + Pyrophosphate; enzyme: Phosphatidate cytidylyltransferase 2 (CDS2); EC 2.7.7.41
5. CDP-DG(a-13:0/i-19:0) + Glycerol 3-phosphate => Cytidine monophosphate + PGP(a-13:0/i-19:0); enzyme: CDP-diacylglycerol--glycerol-3-phosphate 3-phosphatidyltransferase, mitochondrial (PGS1); EC 2.7.8.5
6. Water + PGP(a-13:0/i-19:0) => PG(a-13:0/i-19:0) + Phosphate; enzyme: Phosphatidylglycerophosphatase and protein-tyrosine phosphatase 1 (PTPMT1)
7. PG(a-13:0/i-19:0) + CDP-DG(i-12:0/i-13:0) => Cytidine monophosphate + CL(a-13:0/i-19:0/i-12:0/i-13:0); enzyme: Cardiolipin synthase (CRLS1)

## Linked pathways
Glycolysis via Dihydroxyacetone phosphate

## Proteins
Phosphatidate cytidylyltransferase 2 (CDS2, O95674); Cardiolipin synthase (CRLS1, Q9UJA2); CDP-diacylglycerol--glycerol-3-phosphate 3-phosphatidyltransferase, mitochondrial (PGS1, Q32NB8); Glycerol-3-phosphate acyltransferase 1, mitochondrial (GPAM, Q9HCL2); Glycerol-3-phosphate dehydrogenase [NAD(+)], cytoplasmic (GPD1, P21695); Phosphatidylglycerophosphatase and protein-tyrosine phosphatase 1 (PTPMT1, Q8WUK0); 1-acyl-sn-glycerol-3-phosphate acyltransferase epsilon (AGPAT5, Q9NUQ2)

## Metabolites
Anteisotridecanoyl-CoA; CDP-DG(a-13:0/i-19:0); CDP-DG(i-12:0/i-13:0); CL(a-13:0/i-19:0/i-12:0/i-13:0); Coenzyme A; Cytidine monophosphate; Cytidine triphosphate; Dihydroxyacetone phosphate; Glycerol 3-phosphate; Hydrogen Ion; Isononadecanoyl-CoA; LPA(a-13:0/0:0); NAD; NADH; PA(a-13:0/i-19:0); PG(a-13:0/i-19:0); PGP(a-13:0/i-19:0); Phosphate; Pyrophosphate; Water

## References
PMID 16678169, PMID 21173190, PMID 22409430, PMID 18238778, PMID 16460752, PMID 24549054, PMID 7772607, PMID 14702039, PMID 17974005